Membrane Metabolism in Collinsella stercoris DSM 13279
Subsystem of EMBL GEMs Collinsella stercoris DSM 13279, a genome-scale metabolic model of Collinsella stercoris DSM 13279. It holds 9 reactions.
The model file names no subsystems; reactions are grouped by the subsystem or pathway that their identifiers have in BiGG, VMH, KEGG or MetaCyc, so a group may be only a fragment of its pathway.

1. FASm220
   3 H+ + (S)-Methylmalonyl-CoA + 2 NADPH + Arachidic acid → CO2 + CoA + H2O + 2 NADP+ + Methyl behenic acid  (cytosol)

2. FASm240
   3 H+ + (S)-Methylmalonyl-CoA + 2 NADPH + Methyl behenic acid → CO2 + CoA + H2O + 2 NADP+ + Dimethyl lignoceric acid  (cytosol)

3. FASm260
   3 H+ + (S)-Methylmalonyl-CoA + 2 NADPH + Dimethyl lignoceric acid → CO2 + CoA + H2O + 2 NADP+ + Tri-methyl hexacosanoate  (cytosol)

4. FASm280
   3 H+ + (S)-Methylmalonyl-CoA + 2 NADPH + Tri-methyl hexacosanoate → CO2 + CoA + H2O + 2 NADP+ + Tetra-methyl octacosanoate  (cytosol)

5. PDIMAS
   2 H+ + 2 Tetra-methyl octacosanoate + Phthiocerol A → 2 H2O + Phthiocerol dimycocerosate A (Mtb)  (cytosol)

6. PREPTHS
   14 H+ + 2 Malonyl-CoA + 2 (S)-Methylmalonyl-CoA + 10 NADPH + Eicosanoyl-ACP (n-C20:0) → 2 CO2 + 4 CoA + 5 H2O + 10 NADP+ + Phthiocerol precursor bound ACP  (cytosol)

7. PREPHACPH
   H2O + Phthiocerol precursor bound ACP → Acyl carrier protein + H+ + Phthiocerol precursor  (cytosol)

8. PHTHDLS
   H+ + Phthiocerol precursor → CO2 + Phthiodolone  (cytosol)

9. PHTHS
   S-Adenosyl-L-methionine + NADPH + Phthiodolone → S-Adenosyl-L-homocysteine + NADP+ + Phthiocerol A  (cytosol)